GCA_013393365.1 (dienerlab/2026_strain_course): erythritol biosynthesis I
Organism: an organism or community that the file does not name
5 reactions and 4 genes.

- NADP + Ethanol ⇌ H+ + NADPH + Acetaldehyde in the cytosol. Ethanol:NADP+ oxidoreductase (EC 1.1.1.2), encoded by AP022321_1_1583 or AP022321_1_1654 or AP022321_1_1810. KEGG R00746; MetaNetX MNXR95726.
- NADP + Glycerol ⇌ H+ + NADPH + D-Glyceraldehyde in the cytosol. Glycerol:NADP+ oxidoreductase (EC 1.1.1.21), encoded by AP022321_1_1583 or AP022321_1_1651 or AP022321_1_1654 or AP022321_1_1810. KEGG R01041; MetaNetX MNXR95711.
- NADPH + Mevaldate → NADP + Mevalonic acid in the cytosol. (R)-Mevalonate:NADP+ oxidoreductase (EC 1.1.1.2), encoded by AP022321_1_1583 or AP022321_1_1654 or AP022321_1_1810. KEGG R02247; MetaNetX MNXR107404.
- NADP + Tryptophol ⇌ H+ + NADPH + Indoleacetaldehyde in the cytosol. indole-3-ethanol:NADP+ oxidoreductase (EC 1.1.1.2), encoded by AP022321_1_1583 or AP022321_1_1654 or AP022321_1_1810. KEGG R02680; MetaNetX MNXR107662.
- NADP + 6-Hydroxyhexanoate ⇌ H+ + NADPH + 6-Oxohexanoate in the cytosol. 6-Hydroxyhexanoate:NADP+ oxidoreductase (EC 1.1.1.2), encoded by AP022321_1_1583 or AP022321_1_1654 or AP022321_1_1810. KEGG R05231; MetaNetX MNXR109407.